478749.18 (emmamglass/ProbioticsAndWomensHealth): Starch and sucrose metabolism
Organism: Marvinbryantia formatexigens DSM 14469
13 reactions and 51 genes.
The model file names no subsystems; reactions are grouped by the subsystem or pathway that their identifiers have in BiGG, VMH, KEGG or MetaCyc, so a group may be only a fragment of its pathway.
Identifiers like blau:DQQ01_14075 are KEGG genes, often of other species, which seem to stand in for this genome's matching genes.

reaction | equation | compartment | EC | gene rule | PMID
Adenosine Diphosphate Glucose Pyrophosphorylase | Glucose-1-phosphate + ATP => ADPglucose + PPi | cytosol | 2.7.7.27 | blau:DQQ01_14075 or blau:DQQ01_11840 or spon:HME9304_00711 or lacy:A4V08_05805 or bpro:PMF13cell1_00047 | -
D-Glucoside glucohydrolase | D-Glucoside + H2O <=> ROH + D-Glucose | cytosol | 3.2.1.21 | bpro:PMF13cell1_01365 or rgn:RGna_17045 or bpro:PMF13cell1_03911 or drc:G0Q07_01970 or gsn:YC6258_00326 or cle:Clole_1639 or bdn:BBDE_0487 or noa:BKM31_32915 or bcat:BBCT_1627 or aaxa:NCTC10138_00591 or fpa:FPR_09740 or aaxa:NCTC10138_00589 or now:GBF35_11770 or rob:CK5_07370 or fpa:FPR_25480 or rto:RTO_24470 or rgn:RGna_12095 or pmq:PM3016_2130 or fpra:CG447_02085 or rgn:RGna_17030 or ibu:IB211_00778c or bpro:PMF13cell1_03910 or rum:CK1_37580 or bhan:CGC63_14995 or ega:AL523_12050 or pxl:BS614_28760 | -
Cellobiose Glucohydrolase | CELB + H2O <=> 2 beta-D-Glucose | cytosol | 3.2.1.21 | bpro:PMF13cell1_01365 or rgn:RGna_17045 or bpro:PMF13cell1_03911 or drc:G0Q07_01970 or gsn:YC6258_00326 or cle:Clole_1639 or bdn:BBDE_0487 or noa:BKM31_32915 or bcat:BBCT_1627 or aaxa:NCTC10138_00591 or fpa:FPR_09740 or aaxa:NCTC10138_00589 or now:GBF35_11770 or rob:CK5_07370 or fpa:FPR_25480 or rto:RTO_24470 or rgn:RGna_12095 or pmq:PM3016_2130 or fpra:CG447_02085 or rgn:RGna_17030 or ibu:IB211_00778c or bpro:PMF13cell1_03910 or rum:CK1_37580 or bhan:CGC63_14995 or ega:AL523_12050 or pxl:BS614_28760 | -
Isomaltose 6-alpha-D-glucanohydrolase | Brachiose + H2O <=> beta-D-Glucose + ALPHA-D-GLUCOSE | cytosol | 3.2.1.10 | bpro:PMF13cell1_00704 or rob:CK5_14400 | -
Cellobiose:Phosphate Alpha-D-Glucosyltransferase | Glucose-1-phosphate + beta-D-Glucose => beta-Cellobiose + Phosphate | cytosol | 2.4.1.20 | rob:CK5_31770 | -
maltose glucohydrolase | Maltose + H2O <=> 2 ALPHA-D-GLUCOSE | cytosol | 3.2.1.20 | lacy:A4V08_18450 or mbas:ALGA_4111 or emar:D1013_02310 or gwc:GWCH70_0704 or bhan:CGC63_02690 | -
R06088 | H2O + Sucrose <=> ALPHA-D-GLUCOSE + FRUCTOSE | cytosol | 3.2.1.20, 3.2.1.26, 3.2.1.48 | lacy:A4V08_18450 or mbas:ALGA_4111 or emar:D1013_02310 or gwc:GWCH70_0704 or bhan:CGC63_02690 | -
Hexokinase | FRUCTOSE + ATP <=> ADP + H+ + 6-O-phosphonato-beta-D-fructofuranose | cytosol | 2.7.1.1, 2.7.1.4 | cthm:CFE_0367 or rob:CK5_23610 | -
UDP glucuronic epimerase | UDPglucuronate <=> UDPgalacturonate | cytosol | 5.1.3.6 | rus:RBI_I00595 or cct:CC1_04390 | -
1,4-alpha-D-Glucan:orthophosphate alpha-D-glucosyltransferase | Amylose + Glucose-1-phosphate <=> Starch + Phosphate | cytosol | 2.4.1.1 | pfu:PF1108 or roc:HF520_11780 or bpro:PMF13cell1_01432 or rob:CK5_34380 or rob:CK5_22350 | -
beta-D-Glucose 1-phosphate 1,6-phosphomutase | beta-D-Glucose 1-phosphate <=> beta-D-Glucose 6-phosphate | cytosol | 5.4.2.6 | cpy:Cphy_3311 | -
Udp-Glucuronate Decarboxylase | H+ + UDPglucuronate => UDP-xylose + CO2 | cytosol | 4.1.1.35 | cpo:COPRO5265_0432 | -
R06212 | Sucrose + Protein N-pros-phosphohistidine <=> 6-Phosphosucrose + Protein histidine | cytosol | 2.7.1.69 | cac:CA_C0423 | -

Genes: blau:DQQ01_14075, blau:DQQ01_11840, spon:HME9304_00711, lacy:A4V08_05805, bpro:PMF13cell1_00047, cthm:CFE_0367, rob:CK5_23610, bpro:PMF13cell1_01365, rgn:RGna_17045, bpro:PMF13cell1_03911, drc:G0Q07_01970, gsn:YC6258_00326, cle:Clole_1639, bdn:BBDE_0487, noa:BKM31_32915, bcat:BBCT_1627, aaxa:NCTC10138_00591, fpa:FPR_09740, aaxa:NCTC10138_00589, now:GBF35_11770, rob:CK5_07370, fpa:FPR_25480, rto:RTO_24470, rgn:RGna_12095, pmq:PM3016_2130, fpra:CG447_02085, rgn:RGna_17030, ibu:IB211_00778c, bpro:PMF13cell1_03910, rum:CK1_37580, bhan:CGC63_14995, ega:AL523_12050, pxl:BS614_28760, lacy:A4V08_18450, mbas:ALGA_4111, emar:D1013_02310, gwc:GWCH70_0704, bhan:CGC63_02690, bpro:PMF13cell1_00704, rob:CK5_14400, rob:CK5_31770, rus:RBI_I00595, cct:CC1_04390, pfu:PF1108, roc:HF520_11780, bpro:PMF13cell1_01432, rob:CK5_34380, rob:CK5_22350, cpy:Cphy_3311, cpo:COPRO5265_0432, cac:CA_C0423